One subsystem of AGORA 1.03 Acinetobacter johnsonii SH046, a genome-scale metabolic model of Acinetobacter johnsonii SH046: 11 reactions and 9 genes.

reaction | equation | compartment | EC | gene rule | PMID
4-amino-5-hydroxymethyl-2-methylpyrimidine synthetase | 5-amino-1-(5-phospho-D-ribosyl)imidazole + H2O -> 4-Amino-5-hydroxymethyl-2-methylpyrimidine + glycolaldehyde + 0.5 O2 + phosphate | cytosol | - | g.2448.peg.79 | -
hydroxymethylpyrimidine kinase (ATP) | 4-Amino-5-hydroxymethyl-2-methylpyrimidine + ATP -> 4-Amino-2-methyl-5-phosphomethylpyrimidine + ADP + H+ | cytosol | 2.7.1.49 | 575586.4.peg.877 | -
phosphomethylpyrimidine kinase | 4-Amino-2-methyl-5-phosphomethylpyrimidine + ATP -> 2-Methyl-4-amino-5-hydroxymethylpyrimidine diphosphate + ADP | cytosol | 2.7.4.7 | 575586.4.peg.877 | -
thiamine-phosphate diphosphorylase | 2-Methyl-4-amino-5-hydroxymethylpyrimidine diphosphate + 4-Methyl-5-(2-phosphoethyl)-thiazole + H+ -> Diphosphate + Thiamin monophosphate | cytosol | 2.5.1.3 | 575586.4.peg.2129 | -
thiamine-phosphate kinase | ATP + Thiamin monophosphate -> ADP + Thiamine diphosphate | cytosol | 2.7.4.16 | g.2448.peg.1097 | -
4-amino-2-methyl-5-phosphomethylpyrimidine synthetase | 5-amino-1-(5-phospho-D-ribosyl)imidazole + H2O + NAD+ -> 4-Amino-2-methyl-5-phosphomethylpyrimidine + 2 Formate + 3 H+ + NADH | cytosol | - | 575586.4.peg.1788 | -
Glycine oxidase | Glycine + O2 -> Hydrogen peroxide + Iminoglycine | cytosol | - | g.2448.peg.3057 | -
GLYO1 | Glycine + H2O + O2 -> glyoxylate + Hydrogen peroxide + Ammonium | cytosol | - | g.2448.peg.3057 | -
thiazole phosphate synthesis | ATP + L-cysteine + 1-deoxy-D-xylulose 5-phosphate + L-tyrosine -> 4-Hydroxy-benzyl alcohol + 4-Methyl-5-(2-phosphoethyl)-thiazole + L-alanine + AMP + CO2 + H2O + H+ + Diphosphate | cytosol | - | 575586.4.peg.1325 | -
thiaminase | H2O + Thiamin -> 4-Amino-5-hydroxymethyl-2-methylpyrimidine + 4-Methyl-5-(2-hydroxyethyl)-thiazole + H+ | cytosol | 3.5.99.2 | g.2448.peg.1274 | -
hydroxyethylthiazole kinase | 4-Methyl-5-(2-hydroxyethyl)-thiazole + ATP -> 4-Methyl-5-(2-phosphoethyl)-thiazole + ADP + H+ | cytosol | 2.7.1.50 | g.2448.peg.1668 | -

Subsystem: Thiamine metabolism